One subsystem of universe_archaea (cdanielmachado/carveme), a genome-scale metabolic model of an organism or community that the file does not name: 8 reactions.
The model file names no subsystems; reactions are grouped by the subsystem or pathway that their identifiers have in BiGG, VMH, KEGG or MetaCyc, so a group may be only a fragment of its pathway.

reaction | equation | compartment | EC | gene rule | PMID
DACL | 4-aminobenzoate-glutamate + H2O + H+ <=> 4-Aminobenzoate + D-Glutamate | cytosol | - | - | -
Dihydropteroate synthase | 2 Amino 4 hydroxy 6 hydroxymethyl 7 8 dihydropteridine + 4-Aminobenzoate => Dihydropteroate + H2O | cytosol | - | - | -
Dihydrofolate:NAD+ oxidoreductase | Folate + H+ + NADH => 7,8-Dihydrofolate + NAD+ | cytosol | 1.5.1.3 | - | -
Dihydroneopterin aldolase | Dihydroneopterin => 2 Amino 4 hydroxy 6 hydroxymethyl 7 8 dihydropteridine + Glycolaldehyde | cytosol | - | - | -
Dihydroneopterin aldolase | Dihydroneopterin => 2 Amino 4 hydroxy 6 hydroxymethyl 7 8 dihydropteridine + Glycolaldehyde | cytosol | - | - | -
PABB | Chorismate + Ammonium => 4-amino-4-deoxychorismate + H2O | cytosol | 2.6.1.85 | - | -
5,6,7,8-Tetrahydrofolate:NAD+ oxidoreductase | Folate + 2 H+ + 2 NADH => 2 NAD+ + 5,6,7,8-Tetrahydrofolate | cytosol | 1.5.1.3 | - | -
5,6,7,8-Tetrahydrofolate:NADP+ oxidoreductase | Folate + 2 H+ + 2 NADPH => 2 NADP+ + 5,6,7,8-Tetrahydrofolate | cytosol | 1.5.1.3 | - | -

Subsystem: Folate biosynthesis